ABC transporters - Chlamydia trachomatis L2b/UCH-2
KEGG pathway ctru02010
Organism: Chlamydia trachomatis L2b/UCH-2 (Prokaryotes > Bacteria > Chlamydiota > Chlamydia)
The steps and any description are KEGG's general ones. This genome's genes are matched to them by orthology.
Class: Environmental Information Processing > Membrane transport

## Interactions and regulation (reference wiring, genes placed by orthology)
L-Arginine is linked to L2BUCH2_00394 [artJ] (relation type not given).
Lipoprotein is linked to the complex of L2BUCH2_00156 [lolD] + L2BUCH2_00155 [lolC_E_F] (relation type not given).
L-Arginine/L-Lysine/L-Histidine is linked to the complex of L2BUCH2_00131 [artQ] + L2BUCH2_00132 [artR] (relation type not given).
Lipopolysaccharide is linked to the complex of L2BUCH2_00686 [lptB] + L2BUCH2_00892 [lptG] + L2BUCH2_00893 [lptF] (relation type not given).
Oligopeptide is linked to the complex of L2BUCH2_00202 [oppF] + L2BUCH2_00203 [oppD] + L2BUCH2_00201 [oppC] + L2BUCH2_00200 [oppB] + L2BUCH2_00199 [oppA] (relation type not given).
Zinc cation is linked to the complex of L2BUCH2_00431 [znuC] + L2BUCH2_00432 [znuB] + L2BUCH2_00430 [znuA] (relation type not given).
Zinc cation/Manganese/Fe2+ is linked to the complex of L2BUCH2_00071 [troB] + L2BUCH2_00073 [troD] + L2BUCH2_00072 [troC] + L2BUCH2_00070 [troA] (relation type not given).
Biotin is linked to L2BUCH2_00371 [bioY] (relation type not given).
Biotin is linked to L2BUCH2_00371 [bioY] (relation type not given).

## Genes
L2BUCH2_00394: putative ABC transporter arginine-biding protein [K09996]
L2BUCH2_00131: amino acid ABC transporter permease [K17077]
L2BUCH2_00132: putative amino-acid ABC transporter ATP-binding protein YecC [K23060; EC 7.4.2.1]
L2BUCH2_00199: oligopeptide ABC transporter substrate-binding protein OppA [K15580]
L2BUCH2_00200: oligopeptide transporter permease [K15581]
L2BUCH2_00201: oligopeptide ABC transporter permease OppC [K15582]
L2BUCH2_00203: dipeptide transporter ATP-binding subunit [K15583]
L2BUCH2_00202: oligopeptide transporter ATP-binding component [K10823]
L2BUCH2_00430: high-affinity zinc transporter periplasmic component [K09815]
L2BUCH2_00432: high-affinity zinc transporter membrane component [K09816]
L2BUCH2_00431: hemin importer ATP-binding subunit [K09817; EC 7.2.2.20]
L2BUCH2_00070: high-affinity zinc transporter periplasmic component [K11707]
L2BUCH2_00072: high-affinity zinc transporter membrane component [K11708]
L2BUCH2_00073: anchored repeat-type ABC transporter, permease subunit [K11709]
L2BUCH2_00071: manganese/iron transporter ATP-binding protein [K11710; EC 7.2.2.5]
L2BUCH2_00371: BioY family protein [K03523]
L2BUCH2_00155: outer membrane-specific lipoprotein transporter subunit LolE [K09808]
L2BUCH2_00156: lipoprotein transporter ATP-binding subunit [K09810; EC 7.6.2.-]
L2BUCH2_00893: putative permeases [K07091]
L2BUCH2_00892: putative permeases [K11720]
L2BUCH2_00686: lipopolysaccharide ABC transporter ATP-binding protein [K06861; EC 7.5.2.5]
